658661.0 (lanl/friendlyNets): Nicotinate and nicotinamide metabolism
Organism: Parabacteroides sp. D25
14 reactions and 13 genes.
The model file names no subsystems; reactions are grouped by the subsystem or pathway that their identifiers have in BiGG, VMH, KEGG or MetaCyc, so a group may be only a fragment of its pathway.

reaction | equation | compartment | EC | gene rule | PMID
rxn00076_c0: NAD+ phosphohydrolase | H2O + NAD -> AMP + 2 H+ + Nicotinamide ribonucleotide | cytosol | 3.6.1.22, 3.6.1.9 | EKN31916.1 | -
rxn01670_c0: Nicotinamide ribonucleotide phosphohydrolase | Nicotinamide ribonucleotide + H2O -> N-Ribosylnicotinamide + Phosphate | cytosol | 3.1.3.5 | EKN26548.1 or EKN30006.1 or EKN25433.1 | -
rxn01646_c0: N-Ribosylnicotinamide:orthophosphate ribosyltransferase | Phosphate + N-Ribosylnicotinamide <-> Nicotinamide + H+ + Ribose 1-phosphate | cytosol | 2.4.2.1 | EKN29114.1 or EKN30996.1 | -
rxn01647_c0: Nicotinate D-ribonucleoside:orthophosphate ribosyltransferase | Phosphate + Nicotinate D-ribonucleoside <-> Niacin + H+ + Ribose 1-phosphate | cytosol | 2.4.2.1 | EKN29114.1 or EKN30996.1 | -
rxn01265_c0: Nicotinate D-ribonucleotide:diphosphate phosphoribosyltransferase | PRPP + Niacin -> PPi + Nicotinate ribonucleotide | cytosol | 2.4.2.11 | - | -
rxn02400_c0: Nicotinate D-ribonucleotide phosphohydrolase | Nicotinate ribonucleotide + H2O -> Nicotinate D-ribonucleoside + Phosphate | cytosol | 3.1.3.5 | EKN30006.1 or EKN25433.1 or EKN26548.1 | -
rxn01669_c0: Nicotinamide-D-ribonucleotide amidohydrolase | H2O + Nicotinamide ribonucleotide <-> NH3 + Nicotinate ribonucleotide | cytosol | 3.5.1.42 | EKN27062.1 | -
rxn02155_c0: ATP:nicotinamide-nucleotide adenylyltransferase | ATP + Nicotinate ribonucleotide <-> Deamido-NAD + PPi | cytosol | 2.7.7.1, 2.7.7.18 | EKN25958.1 | -
rxn00138_c0: deamido-NAD+:ammonia ligase (AMP-forming) | ATP + NH3 + Deamido-NAD -> NAD + PPi + AMP + 2 H+ | cytosol | 6.3.1.5, 6.3.5.1 | EKN26128.1 | -
rxn00105_c0: ATP:nicotinamide-nucleotide adenylyltransferase | ATP + Nicotinamide ribonucleotide -> NAD + PPi | cytosol | 2.7.7.1, 2.7.7.18 | EKN25958.1 | -
rxn00077_c0: ATP:NAD+ 2'-phosphotransferase | ATP + NAD -> NADP + ADP + H+ | cytosol | 2.7.1.23 | EKN27136.1 | -
rxn00338_c0: L-aspartate:oxygen oxidoreductase | O2 + L-Aspartate -> H2O2 + H+ + Iminoaspartate | cytosol | 1.4.3.16 | EKN31425.1 | -
rxn02988_c0: glycerone phosphate:iminosuccinate alkyltransferase (cyclizing) | Glycerone-phosphate + Iminoaspartate -> Quinolinate + 2 H2O + Phosphate | cytosol | 2.5.1.72 | EKN31445.1 | -
rxn02402_c0: Nicotinate-nucleotide:pyrophosphate phosphoribosyltransferase (carboxylating) | H+ + PRPP + Quinolinate -> CO2 + PPi + Nicotinate ribonucleotide | cytosol | 2.4.2.19 | EKN31030.1 | -

Genes: EKN31445.1, EKN30006.1, EKN25433.1, EKN26548.1, EKN27062.1, EKN31030.1, EKN25958.1, EKN29114.1, EKN30996.1, EKN31916.1, EKN27136.1, EKN31425.1, EKN26128.1